Reactions with no subsystem in Clostridium botulinum A str ATCC 3502
Subsystem of AGORA2 Clostridium botulinum A str ATCC 3502, a genome-scale metabolic model of Clostridium botulinum A str ATCC 3502, version 2.01. It holds 6 reactions and 9 genes.

1. ATP synthase (four protons for one ATP), EC 3.6.3.14
   ADP [cytosol] + 4 H+ [extracellular space] + phosphate [cytosol] -> ATP [cytosol] + H2O [cytosol] + 3 H+ [cytosol]
   Genes: g.1398.peg.586 and unknown genes and g.1398.peg.742 and g.1398.peg.16 and g.1398.peg.402 and g.1398.peg.927 and g.1398.peg.882

2. flavin reductase (NAD), EC 1.5.1.36, 1.5.1.41
   H+ + NADH + Riboflavin -> NAD+ + Reduced riboflavin  (cytosol)
   Genes: g.1398.peg.682

3. hydrogen:ferredoxin oxidoreductase, EC 1.12.7.2
   Reduced ferredoxin -> Oxidized ferredoxin + Hydrogen  (cytosol)

4. nitrite Reductase (NADH), EC 1.7.1.15
   5 H+ + 3 NADH + Nitrite -> 2 H2O + 3 NAD+ + Ammonium  (cytosol)
   Genes: 413999.7.1315_52.peg or 413999.7.1316_49.peg

5. Nitrite reductase (NADP), EC 1.7.1.4
   5 H+ + 3 NADPH + Nitrite -> 2 H2O + 3 NADP+ + Ammonium  (cytosol)
   Genes: 413999.7.1315_52.peg or 413999.7.1316_49.peg

6. biomass009
   0.0079397 10-Formyltetrahydrofolate + 0.0079397 2-Demethylmenaquinone 8 + 0.0079397 5-Methyltetrahydrofolate + 0.0079397 acyl carrier protein + 0.0018061 Peptidoglycan polymer (n subunits) + 0.0079397 Adenosylcobalamin + 0.0018061 Anteisoheptadecanoyllipoteichoic acid (n=24), linked, unsubstituted + 0.0018061 Anteisoheptadecanoyllipoteichoic acid (n=24), linked, N-acetyl-D-glucosamine + 0.0018061 Anteisoheptadecanoyllipoteichoic acid (n=24), linked, D-alanine substituted + 0.0018061 Anteisoheptadecanoyllipoteichoic acid (n=24), linked, glucose substituted + 0.26756 L-alanine + 0.0079397 S-Adenosyl-L-methionine + 0.1934 L-arginine + 0.14833 L-asparagine + 0.14833 L-aspartate + 41.2914 ATP + 0.0079397 calcium(2+) + 0.0079397 Chloride + 0.0085871 cardiolipin (tetraoctadecanoyl, n-C18:0) + 0.0085871 cardiolipin (14-methyl-hexadecanoyl, anteiso-C17) + 0.0085871 cardiolipin (15-methyl-hexadecanoyl, iso-C17) + 0.0079397 CoA + 0.0079397 Co2+ + 0.026124 CTP + 0.0079397 Cu2+ + 0.056954 L-cysteine + 0.019289 dATP + 0.0075904 dCTP + 0.0075904 dGTP + DNA replication + 0.019289 dTTP + 0.0079397 FAD + 0.0079397 Fe2+ + 0.0079397 Fe3+ + 0.26101 L-glutamine + 0.26101 L-glutamate + 0.40933 Glycine + 0.0018061 glycerol teichoic acid (n=45), linked, unsubstituted + 0.0018061 glycerol teichoic acid (n=45), linked, D-ala substituted + 0.0018061 glycerol teichoic acid (n=45), linked, glucose substituted + 0.0079397 Reduced glutathione + 0.042403 GTP + 41.257 H+ + 0.081948 L-histidine + 0.0018061 Isoheptadecanoyllipoteichoic acid (n=24), linked, unsubstituted + 0.0018061 Isoheptadecanoyllipoteichoic acid (n=24), linked, N-acetyl-D-glucosamine + 0.0018061 Isoheptadecanoyllipoteichoic acid (n=24), linked, D-alanine substituted + 0.0018061 Isoheptadecanoyllipoteichoic acid (n=24), linked, glucose substituted + 0.27043 L-isoleucine + 0.0079397 potassium + 0.34746 L-leucine + 0.3237 L-lysine + 0.1135 L-methionine + 0.0079397 magnesium + 0.0079397 Mn2+ + 0.0079397 Menaquinone 8 + 0.0079397 NAD+ + 0.0079397 NADP+ + 0.0085871 phosphatidylethanolamine (dioctadecanoyl, n-C18:0) + 0.0085871 Phosphatidylethanolamine (14-methyl-hexadecanoyl, anteiso-C17) + 0.0085871 Phosphatidylethanolamine (15-methyl-hexadecanoyl, iso-C17) + 0.0085871 Phosphatidylglycerol (dioctadecanoyl, n-C18:0) + 0.0085871 Phosphatidylglycerol (14-methyl-hexadecanoyl, anteiso-C17) + 0.0085871 Phosphatidylglycerol (15-methyl-hexadecanoyl, iso-C17) + 0.17619 L-phenylalanine + 0.0079397 Protoheme + 0.16103 L-proline + Protein biosynthesis + 0.0079397 Putrescine + 0.0079397 Pyridoxal 5-phosphate + 0.0079397 Ubiquinone-8 + 0.0079397 Riboflavin + RNA transcription + 0.21675 L-serine + 0.0079397 Siroheme + 0.0079397 sulfate + 0.0079397 Spermidine + 0.0018061 Stearoyllipoteichoic acid (n=24), linked, unsubstituted + 0.0018061 Stearoyllipoteichoic acid (n=24), linked, N-acetyl-D-glucosamine + 0.0018061 Stearoyllipoteichoic acid (n=24), linked, D-alanine substituted + 0.0018061 Stearoyllipoteichoic acid (n=24), linked, glucose substituted + 0.0018061 minor teichoic acid (acetylgalactosamine glucose phosphate, n=30) + 0.0079397 5,6,7,8-Tetrahydrofolate + 0.0079397 Thiamine diphosphate + 0.18684 L-threonine + 0.054496 L-tryptophan + 0.11104 L-tyrosine + 0.0018061 Undecaprenyl diphosphate + 0.001806 UDP-D-glucuronate + 0.028225 UTP + 0.30772 L-valine + 0.0079397 Zinc -> 0.0072242 Peptidoglycan polymer (n-1 subunits) + 41.257 ADP + 0.0079397 apoprotein + Produced biomass + 0.0079397 Cobinamide + 0.0079397 5,6-Dimethylbenzimidazole + 45.354 H2O + 41.2491 phosphate + 0.18491 Diphosphate  (cytosol)

Genes: g.1398.peg.586, g.1398.peg.742, g.1398.peg.16, g.1398.peg.402, g.1398.peg.927, g.1398.peg.882, g.1398.peg.682, 413999.7.1315_52.peg, 413999.7.1316_49.peg